# Cardiolipin Biosynthesis CL(10:0/16:0/18:2(9Z,11Z)/18:2(9Z,11Z)) (SMP0178187)

Organism: Homo sapiens
Category: Metabolic

## Summary
Cardiolipin (CL) is an important component of the inner mitochondrial membrane where it constitutes about 20% of the total lipid composition. It is essential for the optimal function of numerous enzymes that are involved in mitochondrial energy metabolism (Wikipedia). Cardiolipin biosynthesis occurs mainly in the mitochondria, but there also exists an alternative synthesis route for CDP-diacylglycerol that takes place in the endoplasmic reticulum. This second route may supplement this pathway. All membrane-localized enzymes are coloured dark green in the image. First, dihydroxyacetone phosphate (or glycerone phosphate) from glycolysis is used by the cytosolic enzyme glycerol-3-phosphate dehydrogenase [NAD(+)] to synthesize sn-glycerol 3-phosphate. Second, the mitochondrial outer membrane enzyme glycerol-3-phosphate acyltransferase esterifies an acyl-group to the sn-1 position of sn-glycerol 3-phosphate to form 1-acyl-sn-glycerol 3-phosphate (lysophosphatidic acid or LPA). Third, the enzyme 1-acyl-sn-glycerol-3-phosphate acyltransferase converts LPA into phosphatidic acid (PA or 1,2-diacyl-sn-glycerol 3-phosphate) by esterifying an acyl-group to the sn-2 position of the glycerol backbone. PA is then transferred to the inner mitochondrial membrane to continue cardiolipin synthesis. Fourth, magnesium-dependent phosphatidate cytidylyltransferase catalyzes the conversion of PA into CDP-diacylglycerol. Fifth, CDP-diacylglycerol--glycerol-3-phosphate 3-phosphatidyltransferase synthesizes phosphatidylglycerophosphate (PGP). Sixth, phosphatidylglycerophosphatase and protein-tyrosine phosphatase dephosphorylates PGP to form phosphatidylglycerol (PG). Last, cardiolipin synthase catalyzes the synthesis of cardiolipin by transferring a phosphatidyl group from a second CDP-diacylglycerol to PG. It requires a divalent metal cation cofactor.

## Reactions among these elements
1. Dihydroxyacetone phosphate + NADH => Glycerol 3-phosphate + NAD; catalyst: Glycerol-3-phosphate dehydrogenase [NAD(+)], cytoplasmic (GPD1)
2. Decanoyl-CoA + Glycerol 3-phosphate => Coenzyme A + LysoPA(10:0/0:0); catalyst: Glycerol-3-phosphate acyltransferase (GPAM), glycerol-3-phosphate acyltransferase

## Proteins
Glycerol-3-phosphate dehydrogenase [NAD(+)], cytoplasmic (GPD1, P21695); 1-Acyl-sn-glycerol-3-phosphate acyltransferase epsilon (AGPAT5, Q9NUQ2); Phosphatidate cytidylyltransferase 2 (CDS2, O95674); CDP-diacylglycerol--glycerol-3-phosphate 3-phosphatidyltransferase, mitochondrial (PGS1, Q32NB8); Phosphatidylglycerophosphatase and protein-tyrosine phosphatase 1 (PTPMT1, Q8WUK0); Cardiolipin synthase (CRLS1, Q9UJA2)

## Metabolites
CDP-DG(10:0/16:0); CDP-DG(18:2(9Z,11Z)/18:2(9Z,11Z)); Cytidine monophosphate; Cytidine triphosphate; Decanoyl-CoA; Dihydroxyacetone phosphate; Glycerol 3-phosphate; LysoPA(10:0/0:0); NAD; NADH; PA(10:0/16:0); PG(16:0/16:0); PGP(10:0/16:0)

## References
PMID 16678169, PMID 21173190, PMID 22409430, PMID 18238778, PMID 24549054, PMID 7772607, PMID 14702039, PMID 17974005